Biosynthesis of secondary metabolites - Paraburkholderia tropica (part 2 of 3)
KEGG pathway ptro01110
Organism: Paraburkholderia tropica (Prokaryotes > Bacteria > Betaproteobacteria > Paraburkholderia)
Genes are placed on KEGG's reference pathway by orthology. The organism may not use every step.
Only part of this genome's gene assignments is listed here.

C5 isoprenoid biosynthesis, non-mevalonate pathway (module M00096, partly present)
Step 1: D-Glyceraldehyde 3-phosphate + Pyruvate <=> 1-Deoxy-D-xylulose 5-phosphate. Pyruvate + D-Glyceraldehyde 3-phosphate <=> 1-Deoxy-D-xylulose 5-phosphate + CO2 (R05636, EC 2.2.1.7). Catalysed by 1-deoxy-D-xylulose-5-phosphate synthase: dxs (G5S35_22545).
Step 2: 1-Deoxy-D-xylulose 5-phosphate <=> 2-C-Methyl-D-erythritol 4-phosphate. 2-C-Methyl-D-erythritol 4-phosphate + NADP+ <=> 1-Deoxy-D-xylulose 5-phosphate + NADPH + H+ (R05688, EC 1.1.1.267). Catalysed by 1-deoxy-D-xylulose-5-phosphate reductoisomerase: G5S35_06520.
Step 3: 2-C-Methyl-D-erythritol 4-phosphate <=> 4-(Cytidine 5'-diphospho)-2-C-methyl-D-erythritol. 2-C-Methyl-D-erythritol 4-phosphate + CTP <=> 4-(Cytidine 5'-diphospho)-2-C-methyl-D-erythritol + Diphosphate (R05633, EC 2.7.7.60). Catalysed by 2-C-methyl-D-erythritol 4-phosphate cytidylyltransferase: G5S35_07495.
Step 4: 4-(Cytidine 5'-diphospho)-2-C-methyl-D-erythritol <=> 2-Phospho-4-(cytidine 5'-diphospho)-2-C-methyl-D-erythritol. 4-(Cytidine 5'-diphospho)-2-C-methyl-D-erythritol + ATP <=> 2-Phospho-4-(cytidine 5'-diphospho)-2-C-methyl-D-erythritol + ADP (R05634, EC 2.7.1.148). Catalysed by 4-diphosphocytidyl-2-C-methyl-D-erythritol kinase: ispE (G5S35_01485).
Step 5: 2-Phospho-4-(cytidine 5'-diphospho)-2-C-methyl-D-erythritol <=> 2-C-Methyl-D-erythritol 2,4-cyclodiphosphate. 2-Phospho-4-(cytidine 5'-diphospho)-2-C-methyl-D-erythritol <=> 2-C-Methyl-D-erythritol 2,4-cyclodiphosphate + CMP (R05637, EC 4.6.1.12). Catalysed by 2-C-methyl-D-erythritol 2,4-cyclodiphosphate synthase: G5S35_07490.
Step 6: 2-C-Methyl-D-erythritol 2,4-cyclodiphosphate <=> 1-Hydroxy-2-methyl-2-butenyl 4-diphosphate. 2-C-Methyl-D-erythritol 2,4-cyclodiphosphate + 2 Reduced ferredoxin <=> 1-Hydroxy-2-methyl-2-butenyl 4-diphosphate + H2O + 2 Oxidized ferredoxin (R08689, EC 1.17.7.1). Catalysed by (E)-4-hydroxy-3-methylbut-2-enyl-diphosphate synthase: ispG (G5S35_06045). Alternatively: 1-Hydroxy-2-methyl-2-butenyl 4-diphosphate + H2O + Oxidized flavodoxin <=> 2-C-Methyl-D-erythritol 2,4-cyclodiphosphate + Reduced flavodoxin (R10859, EC 1.17.7.3). Catalysed by (E)-4-hydroxy-3-methylbut-2-enyl-diphosphate synthase: ispG.
Step 7: 1-Hydroxy-2-methyl-2-butenyl 4-diphosphate <=> Isopentenyl diphosphate. 1-Hydroxy-2-methyl-2-butenyl 4-diphosphate + 2 Reduced ferredoxin + 2 H+ <=> Isopentenyl diphosphate + 2 Oxidized ferredoxin + H2O (R05884, EC 1.17.7.4). Catalysed by 4-hydroxy-3-methylbut-2-en-1-yl diphosphate reductase: ispH (G5S35_11145), ispH (G5S35_20715).
Step 8: Isopentenyl diphosphate <=> Dimethylallyl diphosphate. Reaction R01123.

Lysine biosynthesis, DAP aminotransferase pathway, aspartate => lysine (module M00527, partly present)
Step 1: L-Aspartate <=> 4-Phospho-L-aspartate. Reaction R00480 (G5S35_06215), as in step 1 of module M00018.
Step 2: 4-Phospho-L-aspartate <=> L-Aspartate 4-semialdehyde. Reaction R02291 (asd), as in step 2 of module M00018.
Step 3: L-Aspartate 4-semialdehyde <=> (2S,4S)-4-Hydroxy-2,3,4,5-tetrahydrodipicolinate. L-Aspartate 4-semialdehyde + Pyruvate <=> (2S,4S)-4-Hydroxy-2,3,4,5-tetrahydrodipicolinate + H2O (R10147, EC 4.3.3.7). Catalysed by 4-hydroxy-tetrahydrodipicolinate synthase: G5S35_06010, G5S35_18100, dapA (G5S35_19325), G5S35_22935, G5S35_28915.
Step 4: (2S,4S)-4-Hydroxy-2,3,4,5-tetrahydrodipicolinate <=> 2,3,4,5-Tetrahydrodipicolinate. 2,3,4,5-Tetrahydrodipicolinate + NAD+ + H2O <=> (2S,4S)-4-Hydroxy-2,3,4,5-tetrahydrodipicolinate + NADH + H+ (R04198, EC 1.17.1.8). Catalysed by 4-hydroxy-tetrahydrodipicolinate reductase: dapB (G5S35_01865). Alternatively: 2,3,4,5-Tetrahydrodipicolinate + NADP+ + H2O <=> (2S,4S)-4-Hydroxy-2,3,4,5-tetrahydrodipicolinate + NADPH + H+ (R04199, EC 1.17.1.8). Catalysed by 4-hydroxy-tetrahydrodipicolinate reductase: dapB.
Step 5: 2,3,4,5-Tetrahydrodipicolinate <=> LL-2,6-Diaminoheptanedioate. Reaction R07613.
Step 6: LL-2,6-Diaminoheptanedioate <=> meso-2,6-Diaminoheptanedioate (R02735, EC 5.1.1.7). Catalysed by diaminopimelate epimerase: dapF (G5S35_00340).
Step 7: meso-2,6-Diaminoheptanedioate <=> L-Lysine. meso-2,6-Diaminoheptanedioate <=> L-Lysine + CO2 (R00451, EC 4.1.1.20). Catalysed by diaminopimelate decarboxylase: lysA (G5S35_13225), G5S35_31190.

Ornithine-ammonia cycle (module M00978, partly present)
Step 1: Ammonia <=> L-Glutamine. ATP + L-Glutamate + Ammonia <=> ADP + Orthophosphate + L-Glutamine (R00253, EC 6.3.1.2). Catalysed by glutamine synthetase: glnA (G5S35_05695), G5S35_20565, G5S35_36285.
Step 2: L-Glutamine <=> Carbamoyl phosphate. 2 ATP + L-Glutamine + HCO3- + H2O <=> 2 ADP + Orthophosphate + L-Glutamate + Carbamoyl phosphate (R00575, EC 6.3.5.5). Catalysed by carbamoyl-phosphate synthase large subunit: carB (G5S35_09770); carbamoyl-phosphate synthase small subunit: carA (G5S35_09775).
Step 3: Carbamoyl phosphate <=> L-Citrulline. Carbamoyl phosphate + L-Ornithine <=> Orthophosphate + L-Citrulline (R01398, EC 2.1.3.3). Catalysed by ornithine carbamoyltransferase: argF (G5S35_11460), G5S35_29940.
Step 4: L-Citrulline <=> N-(L-Arginino)succinate. ATP + L-Citrulline + L-Aspartate <=> AMP + Diphosphate + N-(L-Arginino)succinate (R01954, EC 6.3.4.5). Catalysed by argininosuccinate synthase: G5S35_11465.
Step 5: N-(L-Arginino)succinate <=> L-Arginine. N-(L-Arginino)succinate <=> Fumarate + L-Arginine (R01086, EC 4.3.2.1). Catalysed by argininosuccinate lyase: argH (G5S35_03640).
Step 6: L-Arginine <=> CO2 + Ammonia. Reaction R13308.

C10-C20 isoprenoid biosynthesis, bacteria (module M00364, partly present)
Step 1: Dimethylallyl diphosphate + Isopentenyl diphosphate <=> Geranyl diphosphate. Dimethylallyl diphosphate + Isopentenyl diphosphate <=> Diphosphate + Geranyl diphosphate (R01658, EC 2.5.1.1). Catalysed by farnesyl diphosphate synthase: G5S35_22540.
Step 2: Geranyl diphosphate + Isopentenyl diphosphate <=> trans,trans-Farnesyl diphosphate. Geranyl diphosphate + Isopentenyl diphosphate <=> Diphosphate + trans,trans-Farnesyl diphosphate (R02003, EC 2.5.1.10). Catalysed by farnesyl diphosphate synthase: G5S35_22540.
Step 3: trans,trans-Farnesyl diphosphate + Isopentenyl diphosphate <=> Geranylgeranyl diphosphate. Reaction R02061.

Further reactions
- trans,trans-Farnesyl diphosphate <=> Presqualene diphosphate. 2 trans,trans-Farnesyl diphosphate <=> Diphosphate + Presqualene diphosphate (R00702, EC 2.5.1.21). Catalysed by farnesyl-diphosphate farnesyltransferase: G5S35_17240.
- Presqualene diphosphate <=> Squalene. Presqualene diphosphate + NADPH + H+ <=> Diphosphate + Squalene + NADP+ (R02872, EC 2.5.1.21). Catalysed by farnesyl-diphosphate farnesyltransferase: G5S35_17240.
- 3-Oxo-OPC8-CoA <=> OPC6-CoA. OPC6-CoA + Acetyl-CoA <=> CoA + 3-Oxo-OPC8-CoA (R07891, EC 2.3.1.16). Catalysed by acetyl-CoA acyltransferase: G5S35_07310, G5S35_12255, G5S35_33025.
- 3-Oxo-OPC6-CoA <=> OPC4-CoA. OPC4-CoA + Acetyl-CoA <=> CoA + 3-Oxo-OPC6-CoA (R07895, EC 2.3.1.16). Catalysed by acetyl-CoA acyltransferase: G5S35_07310, G5S35_12255, G5S35_33025.
- 3-Oxo-OPC4-CoA <=> (+)-7-Isojasmonic acid CoA. (+)-7-Isojasmonic acid CoA + Acetyl-CoA <=> CoA + 3-Oxo-OPC4-CoA (R07899, EC 2.3.1.16). Catalysed by acetyl-CoA acyltransferase: G5S35_07310, G5S35_12255, G5S35_33025.
- Geranylgeranyl diphosphate <=> Prephytoene diphosphate. 2 Geranylgeranyl diphosphate <=> Diphosphate + Prephytoene diphosphate (R02065, EC 2.5.1.32). Catalysed by 15-cis-phytoene synthase: G5S35_07450.
- Prephytoene diphosphate <=> 15-cis-Phytoene. Prephytoene diphosphate <=> Diphosphate + 15-cis-Phytoene (R04218, EC 2.5.1.32). Catalysed by 15-cis-phytoene synthase: G5S35_07450.
- Acetyl-CoA <=> Acetoacetyl-CoA. 2 Acetyl-CoA <=> CoA + Acetoacetyl-CoA (R00238, EC 2.3.1.16, 2.3.1.9). Catalysed by acetyl-CoA C-acetyltransferase: G5S35_07310, G5S35_07620, G5S35_09270, G5S35_10870, G5S35_21375, G5S35_26915, G5S35_36370; acetyl-CoA acyltransferase: G5S35_07310, G5S35_12255, G5S35_33025.
- trans-Anhydromevalonate 5-phosphate <=> Isopentenyl phosphate. trans-Anhydromevalonate 5-phosphate <=> Isopentenyl phosphate + CO2 (R12895, EC 4.1.1.126). Catalysed by flavin prenyltransferase: G5S35_12870, G5S35_30215, G5S35_35050.
- Isochorismate <=> 2-Succinyl-5-enolpyruvyl-6-hydroxy-3-cyclohexene-1-carboxylate. Isochorismate + 2-Oxoglutarate <=> 2-Succinyl-5-enolpyruvyl-6-hydroxy-3-cyclohexene-1-carboxylate + CO2 (R08165, EC 2.2.1.9). Catalysed by 2-succinyl-5-enolpyruvyl-6-hydroxy-3-cyclohexene-1-carboxylate synthase: menD (G5S35_25515).
- Demethylmenaquinol <=> Menaquinol. Demethylmenaquinol + S-Adenosyl-L-methionine <=> Menaquinol + S-Adenosyl-L-homocysteine (R09736, EC 2.1.1.163). Catalysed by demethylmenaquinone methyltransferase / 2-methoxy-6-polyprenyl-1,4-benzoquinol methylase: ubiE, G5S35_29230.
- D-Fructose 6-phosphate <=> D-Mannose 6-phosphate. D-Mannose 6-phosphate <=> D-Fructose 6-phosphate (R00772, EC 5.3.1.8). Catalysed by mannose-1-phosphate guanylyltransferase / mannose-6-phosphate isomerase: G5S35_02315, G5S35_08500, G5S35_23400.
- D-Mannose 6-phosphate <=> D-Mannose 1-phosphate (R01818, EC 5.4.2.8). Catalysed by phosphomannomutase / phosphoglucomutase: G5S35_03225.
- D-Mannose 1-phosphate <=> GDP-mannose. GTP + D-Mannose 1-phosphate <=> Diphosphate + GDP-mannose (R00885, EC 2.7.7.13). Catalysed by mannose-1-phosphate guanylyltransferase / mannose-6-phosphate isomerase: G5S35_02315, G5S35_08500, G5S35_23400.
- L-Galactose <=> L-Galactono-1,4-lactone. L-Galactose + NAD+ <=> L-Galactono-1,4-lactone + NADH + H+ (R07675, EC 1.1.1.122). Catalysed by D-threo-aldose 1-dehydrogenase: G5S35_21635, G5S35_25170.
- Uroporphyrinogen III <=> Precorrin 2. 2 S-Adenosyl-L-methionine + Uroporphyrinogen III <=> 2 S-Adenosyl-L-homocysteine + Precorrin 2 (R03194, EC 2.1.1.107). Catalysed by uroporphyrin-III C-methyltransferase: cobA (G5S35_03400), cobA (G5S35_31960); uroporphyrinogen III methyltransferase / synthase: hemDX.
- Anthranilate <=> Anthraniloyl-CoA. ATP + Anthranilate + CoA <=> AMP + Diphosphate + Anthraniloyl-CoA (R00982, EC 6.2.1.32). Catalysed by 2-aminobenzoate-CoA ligase: G5S35_15765.
- Anthraniloyl-CoA <=> 2-Methylquinolin-4-ol. Anthraniloyl-CoA + 2 Malonyl-CoA <=> 2-Methylquinolin-4-ol + 3 CO2 + 3 CoA (R12049, EC 2.3.1.-). Catalysed by acyl carrier protein: acpP (G5S35_09985).
- Indoleglycerol phosphate <=> Indole. Indoleglycerol phosphate <=> Indole + D-Glyceraldehyde 3-phosphate (R02340, EC 4.2.1.20). Catalysed by tryptophan synthase alpha chain: G5S35_22080; tryptophan synthase beta chain: trpB.
- L-Methionine <=> S-Adenosyl-L-methionine. Orthophosphate + Diphosphate + S-Adenosyl-L-methionine <=> ATP + L-Methionine + H2O (R00177, EC 2.5.1.6). Catalysed by S-adenosylmethionine synthetase: G5S35_00350.
- L-4-Hydroxyphenylglycine + L-Arginine + L-Serine <=> Nocardicin G. 5 ATP + 3 L-4-Hydroxyphenylglycine + L-Arginine + L-Serine + H2O <=> 5 AMP + 5 Diphosphate + Nocardicin G + L-4-Hydroxyphenylglycyl-L-arginine (R10880). Catalysed by MbtH protein: G5S35_35545.
- Phosphoenolpyruvate <=> 3-Phosphonopyruvate (R00661, EC 5.4.2.9). Catalysed by phosphoenolpyruvate phosphomutase: aepX (G5S35_19400).
- 3-Phosphonopyruvate <=> Phosphonoacetaldehyde. 3-Phosphonopyruvate <=> Phosphonoacetaldehyde + CO2 (R04053, EC 4.1.1.82). Catalysed by phosphonopyruvate decarboxylase: aepY (G5S35_19395).
- L-Serine <=> O-Acetyl-L-serine. L-Serine + Acetyl-CoA <=> O-Acetyl-L-serine + CoA (R00586, EC 2.3.1.30). Catalysed by serine O-acetyltransferase: cysE (G5S35_06170), G5S35_16310, G5S35_28370.
- Prephenate <=> L-Arogenate. Oxaloacetate + L-Arogenate <=> L-Aspartate + Prephenate (R01731, EC 2.6.1.57). Catalysed by aromatic-amino-acid transaminase: G5S35_06635, G5S35_09540.
- L-Arogenate <=> L-Phenylalanine. L-Arogenate <=> L-Phenylalanine + H2O + CO2 (R00691, EC 4.2.1.51, 4.2.1.91). Catalysed by cyclohexadienyl dehydratase: G5S35_14385; chorismate mutase / prephenate dehydratase: pheA.
- 3-Dehydroshikimate <=> 3,4-Dihydroxybenzoate. 3-Dehydroshikimate <=> 3,4-Dihydroxybenzoate + H2O (R01627, EC 4.2.1.118). Catalysed by 3-dehydroshikimate dehydratase: G5S35_36580.
- L-Glutamate + L-Cysteine => gamma-L-Glutamyl-L-cysteine. ATP + L-Glutamate + L-Cysteine <=> ADP + Orthophosphate + gamma-L-Glutamyl-L-cysteine (R00894, EC 6.3.2.2). Catalysed by glutamate---cysteine ligase: gshA (G5S35_01200), G5S35_14710.
- L-Histidine => Hercynine. L-Histidine + 3 S-Adenosyl-L-methionine + H+ <=> Hercynine + 3 S-Adenosyl-L-homocysteine (R01169, EC 2.1.1.44). Catalysed by L-histidine Nalpha-methyltransferase: egtD (G5S35_20685).
- trans,trans-Farnesyl diphosphate <=> di-trans,poly-cis-Undecaprenyl diphosphate. trans,trans-Farnesyl diphosphate + 8 Isopentenyl diphosphate <=> di-trans,poly-cis-Undecaprenyl diphosphate + 8 Diphosphate (R06447, EC 2.5.1.31). Catalysed by undecaprenyl diphosphate synthase: uppS (G5S35_06510).
- trans,trans-Farnesyl diphosphate <=> all-trans-Octaprenyl diphosphate. trans,trans-Farnesyl diphosphate + 5 Isopentenyl diphosphate <=> all-trans-Octaprenyl diphosphate + 5 Diphosphate (R09248, EC 2.5.1.90). Catalysed by octaprenyl-diphosphate synthase: G5S35_12510.
- S-Farnesyl protein <=> Protein C-terminal S-farnesyl-L-cysteine. S-Farnesyl protein + H2O <=> Protein C-terminal S-farnesyl-L-cysteine + Peptide (R09845, EC 3.4.24.84). Catalysed by STE24 endopeptidase: G5S35_10290.
- Acyl-carrier protein + Malonyl-CoA <=> Malonyl-[acyl-carrier protein]. Malonyl-CoA + Acyl-carrier protein <=> CoA + Malonyl-[acyl-carrier protein] (R01626, EC 2.3.1.39). Catalysed by [acyl-carrier-protein] S-malonyltransferase: fabD (G5S35_09995).
- Acetyl-CoA <=> Malonyl-CoA. ATP + Acetyl-CoA + HCO3- <=> ADP + Orthophosphate + Malonyl-CoA (R00742, EC 6.4.1.2). Catalysed by acetyl-CoA carboxylase, biotin carboxylase subunit: accC (G5S35_12400), G5S35_32700; acetyl-CoA carboxylase carboxyl transferase subunit alpha: G5S35_06205; acetyl-CoA carboxylase carboxyl transferase subunit beta: G5S35_22085; acetyl-CoA carboxylase biotin carboxyl carrier protein: G5S35_12395, G5S35_32695.
- Acetaldehyde <=> Acetate. Acetaldehyde + NAD+ + H2O <=> Acetate + NADH + H+ (R00710, EC 1.2.1.3). Catalysed by aldehyde dehydrogenase (NAD+): G5S35_03695, G5S35_06780, G5S35_24120, G5S35_26025, G5S35_27620, G5S35_28165, G5S35_29100, G5S35_37615.
- Acetate <=> Acetyl-CoA. ATP + Acetate + CoA <=> AMP + Diphosphate + Acetyl-CoA (R00235, EC 6.2.1.1). Catalysed by acetyl-CoA synthetase: acs (G5S35_09435), G5S35_19650.
- Propanoyl-CoA + Acetyl-CoA <=> 2-Methylacetoacetyl-CoA. Propanoyl-CoA + Acetyl-CoA <=> CoA + 2-Methylacetoacetyl-CoA (R00927, EC 2.3.1.16). Catalysed by acetyl-CoA acyltransferase: G5S35_07310, G5S35_12255, G5S35_33025.
- cis-beta-D-Glucosyl-2-hydroxycinnamate <=> cis-2-Hydroxycinnamate. cis-beta-D-Glucosyl-2-hydroxycinnamate + H2O <=> cis-2-Hydroxycinnamate + D-Glucose (R04998, EC 3.2.1.21). Catalysed by beta-glucosidase: G5S35_07060.
- Acetaldehyde <=> Acetate. Acetaldehyde + NADP+ + H2O <=> Acetate + NADPH + H+ (R00711, EC 1.2.1.-). Catalysed by aldehyde dehydrogenase: G5S35_00035, G5S35_38065.
- Malonyl-CoA <=> Dodecanoyl-[acyl-carrier protein]. Malonyl-CoA + Acetyl-CoA <=> Dodecanoyl-[acyl-carrier protein] (R11671). Catalysed by 3-oxoacyl-[acyl-carrier protein] reductase: G5S35_03690, G5S35_04585, G5S35_04660, G5S35_09390, fabG (G5S35_09990), G5S35_15235, G5S35_15240, G5S35_22870, fabG (G5S35_25875), G5S35_26635, fabG (G5S35_29335), G5S35_30575, fabG (G5S35_31975), G5S35_34210; enoyl-[acyl-carrier protein] reductase I: fabI (G5S35_00805), fabI (G5S35_06230); [acyl-carrier-protein] S-malonyltransferase: fabD.
- 4-Hydroxybenzoyl-CoA <=> 4-Hydroxybenzoate. 4-Hydroxybenzoyl-CoA + H2O <=> 4-Hydroxybenzoate + CoA (R01301, EC 3.1.2.23). Catalysed by 4-hydroxybenzoyl-CoA thioesterase: G5S35_15700.
- L-Aspartate <=> Oxaloacetate. L-Aspartate + 2-Oxoglutarate <=> Oxaloacetate + L-Glutamate (R00355, EC 2.6.1.1). Catalysed by aspartate aminotransferase: G5S35_18245, G5S35_24245.
- Pyruvate <=> Phosphoenolpyruvate. ATP + Pyruvate + H2O <=> AMP + Phosphoenolpyruvate + Orthophosphate (R00199, EC 2.7.9.2). Catalysed by pyruvate, water dikinase: ppsA (G5S35_06575), ppsA (G5S35_28525).
- Pyruvate <=> Phosphoenolpyruvate. ATP + Pyruvate <=> ADP + Phosphoenolpyruvate (R00200, EC 2.7.1.40). Catalysed by pyruvate kinase: pyk (G5S35_11860).
- Pyruvate <=> Acetyl-CoA. Pyruvate + CoA + NAD+ <=> Acetyl-CoA + CO2 + NADH + H+ (R00209, EC 1.2.1.104). Catalysed by pyruvate dehydrogenase E1 component: aceE (G5S35_05795); dihydrolipoyl dehydrogenase: lpdA; pyruvate dehydrogenase E2 component (dihydrolipoyllysine-residue acetyltransferase): aceF (G5S35_05800), G5S35_07760.
- Oxaloacetate <=> Phosphoenolpyruvate. GTP + Oxaloacetate <=> GDP + Phosphoenolpyruvate + CO2 (R00431, EC 4.1.1.32). Catalysed by phosphoenolpyruvate carboxykinase (GTP): G5S35_00095.
- Oxaloacetate <=> Phosphoenolpyruvate. ITP + Oxaloacetate <=> IDP + Phosphoenolpyruvate + CO2 (R00726, EC 4.1.1.32). Catalysed by phosphoenolpyruvate carboxykinase (GTP): G5S35_00095.
- 4-Coumarate <=> 4-Hydroxystyrene. 4-Coumarate <=> 4-Hydroxystyrene + CO2 (R02952, EC 4.1.1.102). Catalysed by flavin prenyltransferase: G5S35_12870, G5S35_30215, G5S35_35050.
- Sinapyl alcohol <=> Syringyl lignin (R03919, EC 1.11.1.21). Catalysed by catalase-peroxidase: katG (G5S35_24195).
- Dopamine <=> 3,4-Dihydroxyphenylacetaldehyde. Dopamine + H2O + Oxygen <=> 3,4-Dihydroxyphenylacetaldehyde + Ammonia + Hydrogen peroxide (R04300, EC 1.4.3.21). Catalysed by primary-amine oxidase: G5S35_09375.
- L-Tyrosine <=> 3-(4-Hydroxyphenyl)pyruvate. L-Tyrosine + 2-Oxoglutarate <=> 3-(4-Hydroxyphenyl)pyruvate + L-Glutamate (R00734, EC 2.6.1.1, 2.6.1.57, 2.6.1.9). Catalysed by aspartate aminotransferase: G5S35_18245, G5S35_24245; histidinol-phosphate aminotransferase: G5S35_01460, G5S35_10470, G5S35_13035; aromatic-amino-acid transaminase: G5S35_06635, G5S35_09540.
- Coniferyl alcohol <=> Guaiacyl lignin (R02596, EC 1.11.1.21). Catalysed by catalase-peroxidase: katG.
- 4-Coumaryl alcohol <=> p-Hydroxyphenyl lignin (R04007, EC 1.11.1.21). Catalysed by catalase-peroxidase: katG.
- Dimethylallyl diphosphate <=> tRNA containing 6-isopentenyladenosine. Dimethylallyl diphosphate + tRNA adenine <=> Diphosphate + tRNA containing 6-isopentenyladenosine (R01122, EC 2.5.1.75). Catalysed by tRNA dimethylallyltransferase: miaA (G5S35_11635).
- Dimethylallyl diphosphate <=> 1-Hydroxy-2-methyl-2-butenyl 4-diphosphate. Dimethylallyl diphosphate + 2 Oxidized ferredoxin + H2O <=> 1-Hydroxy-2-methyl-2-butenyl 4-diphosphate + 2 Reduced ferredoxin + 2 H+ (R08210, EC 1.17.7.4). Catalysed by 4-hydroxy-3-methylbut-2-en-1-yl diphosphate reductase: ispH.
- Menaquinone <=> Menaquinol. Menaquinone + H+ + NADH <=> Menaquinol + NAD+ (R02964, EC 1.6.5.2). Catalysed by NAD(P)H dehydrogenase (quinone): G5S35_16605, G5S35_32090; NAD(P)H dehydrogenase (quinone): wrbA (G5S35_05315), G5S35_13630; NAD(P)H dehydrogenase (quinone): G5S35_25980.
- Phylloquinol <=> Phylloquinone. Phylloquinone + NADH + H+ <=> Phylloquinol + NAD+ (R03816, EC 1.6.5.2). Catalysed by NAD(P)H dehydrogenase (quinone): G5S35_16605, G5S35_32090; NAD(P)H dehydrogenase (quinone): wrbA, G5S35_13630; NAD(P)H dehydrogenase (quinone): G5S35_25980.
- Diacetyl <=> (S)-Acetoin. Diacetyl + NADH + H+ <=> (S)-Acetoin + NAD+ (R09078, EC 1.1.1.304). Catalysed by meso-butanediol dehydrogenase / (S,S)-butanediol dehydrogenase / diacetyl reductase: G5S35_07775, G5S35_23640, G5S35_24920.
- L-Valine <=> 3-Methyl-2-oxobutanoic acid. L-Valine + Pyruvate <=> 3-Methyl-2-oxobutanoic acid + L-Alanine (R01215, EC 2.6.1.66). Catalysed by alanine-synthesizing transaminase: G5S35_07850.
- 2-Oxoglutarate <=> Succinyl-CoA. 2-Oxoglutarate + CoA + NAD+ <=> Succinyl-CoA + CO2 + NADH + H+ (R08549, EC 1.2.1.105). Catalysed by 2-oxoglutarate dehydrogenase E1 component: G5S35_08755; dihydrolipoyl dehydrogenase: lpdA; 2-oxoglutarate dehydrogenase E2 component (dihydrolipoamide succinyltransferase): odhB (G5S35_08750).
- L-Glutamate <=> 2-Oxoglutarate. 2 L-Glutamate + NADP+ <=> L-Glutamine + 2-Oxoglutarate + NADPH + H+ (R00114, EC 1.4.1.13). Catalysed by glutamate synthase (NADPH) large chain: G5S35_13150; glutamate synthase (NADPH) small chain: G5S35_13145.
- L-Glutamate <=> L-Glutamyl 5-phosphate. ATP + L-Glutamate <=> ADP + L-Glutamyl 5-phosphate (R00239, EC 2.7.2.11). Catalysed by glutamate 5-kinase: G5S35_12490.
- L-Glutamate <=> N-Acetyl-L-glutamate. Acetyl-CoA + L-Glutamate <=> CoA + N-Acetyl-L-glutamate (R00259, EC 2.3.1.1). Catalysed by glutamate N-acetyltransferase / amino-acid N-acetyltransferase: argJ (G5S35_12565); amino-acid N-acetyltransferase: argA (G5S35_05660).
- N-Acetyl-L-glutamate <=> N-Acetyl-L-glutamate 5-phosphate. ATP + N-Acetyl-L-glutamate <=> ADP + N-Acetyl-L-glutamate 5-phosphate (R02649, EC 2.7.2.8). Catalysed by acetylglutamate kinase: argB (G5S35_00280).
- Uroporphyrinogen I <=> Coproporphyrinogen I. Uroporphyrinogen I <=> Coproporphyrinogen I + 4 CO2 (R04972, EC 4.1.1.37). Catalysed by uroporphyrinogen decarboxylase: G5S35_14380.
- Protoporphyrin <=> Magnesium protoporphyrin. ATP + Protoporphyrin + Magnesium cation + H2O <=> ADP + Orthophosphate + Magnesium protoporphyrin + 2 H+ (R03877, EC 6.6.1.1). Catalysed by magnesium chelatase subunit I: G5S35_18535.
- Heme <=> Heme O. Heme + H2O + trans,trans-Farnesyl diphosphate <=> Heme O + Diphosphate (R07411, EC 2.5.1.141). Catalysed by heme o synthase: G5S35_01335, G5S35_29490.
- Heme O <=> Heme A. Heme O + H2O + 2 Acceptor <=> Heme A + 2 Reduced acceptor (R07412, EC 1.17.99.9). Catalysed by heme a synthase: G5S35_01330.
- Heme <=> Biliverdin-IX-delta. Heme + 3 Reduced acceptor + 3 Oxygen <=> Biliverdin-IX-delta + CO + Fe2+ + 3 Acceptor + 3 H2O (R11816, EC 1.14.99.58). Catalysed by heme oxygenase (biliverdin-IX-beta and delta-forming): G5S35_00540.
- 3-Phospho-D-glycerate <=> 3-Phospho-D-glyceroyl phosphate. ATP + 3-Phospho-D-glycerate <=> ADP + 3-Phospho-D-glyceroyl phosphate (R01512, EC 2.7.2.3). Catalysed by phosphoglycerate kinase: G5S35_11870.
- 3-Phospho-D-glycerate <=> 3-Phosphonooxypyruvate. 3-Phospho-D-glycerate + NAD+ <=> 3-Phosphonooxypyruvate + NADH + H+ (R01513, EC 1.1.1.95). Catalysed by D-3-phosphoglycerate dehydrogenase / 2-oxoglutarate reductase: G5S35_00090, G5S35_23870, G5S35_31520, G5S35_34160.
- L-Serine <=> Pyruvate. L-Serine <=> Pyruvate + Ammonia (R00220, EC 4.3.1.17, 4.3.1.19). Catalysed by L-serine dehydratase: G5S35_14355, G5S35_22625; threonine dehydratase: G5S35_07510, ilvA (G5S35_12340), G5S35_24235, ilvA (G5S35_33485).
- L-Serine <=> O-Phospho-L-serine. O-Phospho-L-serine + H2O <=> L-Serine + Orthophosphate (R00582, EC 3.1.3.3). Catalysed by phosphoserine phosphatase: serB (G5S35_07575).
- O-Phospho-L-serine <=> 3-Phosphonooxypyruvate. O-Phospho-L-serine + 2-Oxoglutarate <=> 3-Phosphonooxypyruvate + L-Glutamate (R04173, EC 2.6.1.52). Catalysed by phosphoserine aminotransferase: serC (G5S35_10480), serC (G5S35_24280).
- L-Cystathionine <=> L-Homocysteine. L-Cystathionine + H2O <=> L-Homocysteine + Ammonia + Pyruvate (R01286, EC 4.4.1.13). Catalysed by cysteine-S-conjugate beta-lyase: G5S35_07580.
- L-Homocysteine <=> L-Methionine. 5-Methyltetrahydrofolate + L-Homocysteine <=> Tetrahydrofolate + L-Methionine (R00946, EC 2.1.1.13). Catalysed by 5-methyltetrahydrofolate--homocysteine methyltransferase: metH (G5S35_00855), G5S35_00860.
- 2-(2'-Methylthio)ethylmalic acid <=> 3-(2'-Methylthio)ethylmalic acid (R08620, EC 4.2.1.170). Catalysed by 3-isopropylmalate/(R)-2-methylmalate dehydratase large subunit: leuC.
- 2-Oxo-5-methylthiopentanoic acid <=> Homomethionine. 2-Oxo-5-methylthiopentanoic acid + L-Amino acid <=> Homomethionine + 2-Oxo acid (R08622, EC 2.6.1.-). Catalysed by branched-chain amino acid aminotransferase: G5S35_28795.
- L-Homocysteine <=> L-Methionine. 5-Methyltetrahydropteroyltri-L-glutamate + L-Homocysteine <=> Tetrahydropteroyltri-L-glutamate + L-Methionine (R04405, EC 2.1.1.14). Catalysed by 5-methyltetrahydropteroyltriglutamate--homocysteine methyltransferase: G5S35_22960, metE (G5S35_32570).
- D-Glycerate <=> 2-Phospho-D-glycerate. D-Glycerate + ATP <=> 2-Phospho-D-glycerate + ADP (R08572, EC 2.7.1.165). Catalysed by glycerate 2-kinase: G5S35_07435.
- 2-Phospho-D-glycerate <=> Phosphoenolpyruvate. 2-Phospho-D-glycerate <=> Phosphoenolpyruvate + H2O (R00658, EC 4.2.1.11). Catalysed by enolase 1/2/3: eno (G5S35_05950).
- 2-Phospho-D-glycerate <=> 3-Phospho-D-glycerate (R01518, EC 5.4.2.11). Catalysed by 2,3-bisphosphoglycerate-dependent phosphoglycerate mutase: gpmA (G5S35_01235); 2,3-bisphosphoglycerate-dependent phosphoglycerate mutase: G5S35_02035.
- Ammonia <=> Carbamoyl phosphate. ATP + Ammonia + HCO3- <=> ADP + Carbamoyl phosphate + H2O (R00150, EC 2.7.2.2). Catalysed by carbamate kinase: arcC (G5S35_29935).
- Ammonia <=> L-Glutamine. L-Glutamine + H2O <=> L-Glutamate + Ammonia (R00256, EC 3.5.1.2, 6.3.5.5). Catalysed by glutaminase: G5S35_15190; carbamoyl-phosphate synthase large subunit: carB; carbamoyl-phosphate synthase small subunit: carA.
- L-Proline <=> (S)-1-Pyrroline-5-carboxylate. L-Proline + NAD+ <=> (S)-1-Pyrroline-5-carboxylate + NADH + H+ (R01248, EC 1.5.1.2). Catalysed by pyrroline-5-carboxylate reductase: G5S35_02245.
- L-Proline <=> (S)-1-Pyrroline-5-carboxylate. L-Proline + NADP+ <=> (S)-1-Pyrroline-5-carboxylate + NADPH + H+ (R01251, EC 1.5.1.2). Catalysed by pyrroline-5-carboxylate reductase: G5S35_02245.
- L-Proline <=> (S)-1-Pyrroline-5-carboxylate. L-Proline + Quinone <=> (S)-1-Pyrroline-5-carboxylate + Hydroquinone (R01253, EC 1.5.5.2). Catalysed by proline dehydrogenase: G5S35_25155; RHH-type transcriptional regulator, proline utilization regulon repressor / proline dehydrogenase / delta 1-pyrroline-5-carboxylate dehydrogenase: putA (G5S35_14370).
- ATP + Glycerol <=> ADP + sn-Glycerol 3-phosphate (R00847, EC 2.7.1.30). Catalysed by glycerol kinase: G5S35_24925, glpK (G5S35_33185).
- Links Glycerol and Glycerone. Glycerol + NAD+ <=> Glycerone + NADH + H+ (R01034, EC 1.1.1.6). Catalysed by glycerol dehydrogenase: G5S35_25275, G5S35_34215.
- Links 1-Acylglycerol and Glycerol. 1-Acylglycerol + H2O <=> Glycerol + Fatty acid (R01351, EC 3.1.1.23). Catalysed by acylglycerol lipase: G5S35_10390.
- Links D-Glyceraldehyde and D-Glycerate. D-Glyceraldehyde + NAD+ + H2O <=> D-Glycerate + NADH + H+ (R01752, EC 1.2.1.3). Catalysed by aldehyde dehydrogenase (NAD+): G5S35_03695, G5S35_06780, G5S35_24120, G5S35_26025, G5S35_27620, G5S35_28165, G5S35_29100, G5S35_37615.
- Phosphatidate <=> CDP-diacylglycerol. CDP-diacylglycerol + H2O <=> CMP + Phosphatidate (R01797, EC 3.6.1.26). Catalysed by CDP-diacylglycerol pyrophosphatase: G5S35_19785.
- CDP-diacylglycerol <=> Phosphatidylserine. CDP-diacylglycerol + L-Serine <=> CMP + Phosphatidylserine (R01800, EC 2.7.8.8). Catalysed by CDP-diacylglycerol---serine O-phosphatidyltransferase: pssA (G5S35_04780).
- Phosphatidylserine <=> Phosphatidylethanolamine. Phosphatidylserine <=> Phosphatidylethanolamine + CO2 (R02055, EC 4.1.1.65). Catalysed by phosphatidylserine decarboxylase: G5S35_04775, G5S35_30590, G5S35_39075.
- Phosphatidylethanolamine <=> Phosphatidate. Phosphatidylethanolamine + H2O <=> Ethanolamine + Phosphatidate (R02051, EC 3.1.4.4). Catalysed by phospholipase D1/2: G5S35_27530.
- Phosphatidate <=> CDP-diacylglycerol. CTP + Phosphatidate <=> Diphosphate + CDP-diacylglycerol (R01799, EC 2.7.7.41). Catalysed by phosphatidate cytidylyltransferase: G5S35_06515, G5S35_15920.
- Phosphatidylcholine <=> Phosphatidate. Phosphatidylcholine + H2O <=> Phosphatidate + Choline (R01310, EC 3.1.4.4). Catalysed by phospholipase D1/2: G5S35_27530.
- Phosphatidate <=> 1-Acyl-sn-glycerol 3-phosphate. Phosphatidate + CoA <=> 1-Acyl-sn-glycerol 3-phosphate + Acyl-CoA (R02241, EC 2.3.1.51). Catalysed by 1-acyl-sn-glycerol-3-phosphate acyltransferase: G5S35_03015, G5S35_12110.
- Phosphatidylcholine <=> 1,2-Diacyl-sn-glycerol. Phosphatidylcholine + H2O <=> 1,2-Diacyl-sn-glycerol + Choline phosphate (R01312, EC 3.1.4.3). Catalysed by phospholipase C: G5S35_14975, G5S35_16185, G5S35_23160, G5S35_26965, G5S35_27260, G5S35_27815, G5S35_34940.
- 1,2-Diacyl-sn-glycerol <=> Phosphatidate. ATP + 1,2-Diacyl-sn-glycerol <=> ADP + Phosphatidate (R02240, EC 2.7.1.107). Catalysed by diacylglycerol kinase (ATP): G5S35_04725.
- Phosphatidylethanolamine <=> 1,2-Diacyl-sn-glycerol. Phosphatidylethanolamine + H2O <=> 1,2-Diacyl-sn-glycerol + Ethanolamine phosphate (R02052, EC 3.1.4.3). Catalysed by phospholipase C: G5S35_14975, G5S35_16185, G5S35_23160, G5S35_26965, G5S35_27260, G5S35_27815, G5S35_34940.
- ADP <=> ATP. ATP + NDP <=> ADP + Nucleoside triphosphate (R00331, EC 2.7.4.6). Catalysed by nucleoside-diphosphate kinase: ndk (G5S35_06030).
